AGORA2 Escherichia coli DEC9D: Aminosugar metabolism
Organism: Escherichia coli DEC9D
16 reactions and 31 genes.

- N-acetylneuraminate → N-acetyl-D-mannosamine + Pyruvate in the cytosol. N-Acetylneuraminate lyase (EC 4.1.3.3), encoded by (BD26_RS06890 or WP_000224714.1) or (WP_000224714.1 or BD26_RS06890).
- N-acetyl-D-mannosamine + ATP → N-acetyl-D-mannosamine 6-phosphate(2-) + ADP + H+ in the cytosol. N-Acetyl-D-Mannosamine Kinase (EC 2.7.1.60), encoded by BD26_RS06905 or WP_000209021.1.
- N-acetyl-D-mannosamine 6-phosphate(2-) ⇌ N-acetyl-D-glucosamine 6-phosphate(2-) in the cytosol. N-acetylmannosamine 6-phosphate epimerase (EC 5.1.3.9), encoded by BD26_RS06900.
- N-acetyl-D-glucosamine 6-phosphate(2-) ⇌ N-Acetyl-D-glucosamine 1-phosphate in the cytosol. Phosphoacetylglucosamine Mutase (EC 5.4.2.3), encoded by WP_000816474.1 or BD26_RS00415 or WP_000090580.1.
- N-Acetyl-D-glucosamine 1-phosphate + H+ + UTP → Diphosphate + UDP-N-acetyl-alpha-D-glucosamine(2-) in the cytosol. UDP-N-Acetylglucosamine Diphosphorylase (EC 2.7.7.23), encoded by 868178.3.4630_5_4.peg or 868178.3.4631_5_4.peg.
- UDP-N-acetyl-alpha-D-glucosamine(2-) ⇌ UDP-N-acetyl-D-mannosamine in the cytosol. UDP-N-acetylglucosamine 2-epimerase (EC 5.1.3.14), encoded by WP_000734421.1 or BD26_RS13790 or WP_000866672.1 or BD26_RS04110.
- H2O + 2 NAD+ + UDP-N-acetyl-D-mannosamine → 3 H+ + 2 NADH + UDP-N-acetyl-D-mannosaminouronate in the cytosol. UDP-N-acetyl-D-mannosamine oxidoreductase (EC 1.1.1.336), encoded by WP_000006625.1 or BD26_RS04105.
- H2O + UDP-N-acetyl-alpha-D-glucosamine(2-) ⇌ N-acetyl-D-mannosamine + H+ + UDP in the cytosol. UDP-N-acetyl-D-glucosamine 2-epimerase (Hydrolysis) (EC 3.2.1.183, 5.1.3.14, 5.1.3.7), encoded by BD26_RS04110 or WP_000734421.1 or BD26_RS13790 or WP_000866672.1.
- UDP-N-acetyl-alpha-D-glucosamine(2-) ⇌ UDP-N-acetyl-D-galactosamine(2-) in the cytosol. UDP-N-Acetylglucosamine 4-Epimerase (EC 5.1.3.7), encoded by BD26_RS20580 or (BD26_RS20580 or WP_001265438.1).
- (R)-3-Hydroxytetradecanoyl-[acyl-carrier protein] + UDP-N-acetyl-alpha-D-glucosamine(2-) ⇌ acyl carrier protein + UDP-3-O-(3-hydroxytetradecanoyl)-N-acetylglucosamine in the cytosol. UDP-N-acetylglucosamine acyltransferase (EC 2.3.1.129), encoded by BD26_RS23545 or WP_000565966.1.
- Phosphoenolpyruvate + UDP-N-acetyl-alpha-D-glucosamine(2-) ⇌ phosphate + UDP-N-acetyl-3-O-(1-carboxyvinyl)-D-glucosamine in the cytosol. UDP-N-acetylglucosamine 1-carboxyvinyltransferase (EC 2.5.1.7), encoded by BD26_RS07040 or WP_000357259.1.
- N-acetyl-D-glucosamine 6-phosphate(2-) + H2O → Acetate + D-Glucosamine 6-phosphate in the cytosol. N-Acetylglucosamine-6-Phosphate Deacetylase (EC 3.5.1.25), encoded by WP_000271153.1 or WP_001324786.1 or BD26_RS20955.
- D-Glucosamine 6-phosphate + H2O → D-Fructose 6-phosphate + Ammonium in the cytosol. Glucosamine-6-Phosphate Deaminase (EC 3.5.99.6), encoded by WP_000766899.1 or BD26_RS20950 or WP_001237072.1.
- D-Fructose 6-phosphate + L-glutamine → D-Glucosamine 6-phosphate + L-glutamate in the cytosol. Glutamine-Fructose-6-Phosphate Transaminase (EC 2.6.1.16), encoded by 868178.3.4629.peg.
- UDP-glucosamine ⇌ UDP-galactosamine in the cytosol. UDPglucosamine 4-epimerase, encoded by WP_001265438.1 or BD26_RS20580.
- ATP + D-Glucosamine → ADP + D-Glucosamine 6-phosphate + H+ in the cytosol. Hexokinase (D-Glucosamine:ATP) (EC 2.7.1.1, 2.7.1.8), encoded by WP_001208141.1 or BD26_RS13175.